GCA_025147485.1 (dienerlab/2026_strain_course): L-valine degradation II
Organism: an organism or community that the file does not name
23 reactions and 3 genes.

reaction | equation | compartment | EC | gene rule | PMID
rxn00543_c0: Ethanol:NAD+ oxidoreductase | NAD + Ethanol <-> H+ + NADH + Acetaldehyde | cytosol | 1.1.1.1 | CP102263_1_448 | -
rxn00763_c0: Glycerol:NAD+ oxidoreductase | NAD + Glycerol <-> H+ + NADH + D-Glyceraldehyde | cytosol | 1.1.1.21 | CP102263_1_427 or CP102263_1_448 | -
rxn00806_c0: L-Leucine:2-oxoglutarate aminotransferase | 2-Oxoglutarate + L-Leucine <-> L-Glutamate + 4MOP | cytosol | 2.6.1.42 | CP102263_1_272 | -
rxn00903_c0: L-Valine:2-oxoglutarate aminotransferase | 2-Oxoglutarate + L-Valine <-> L-Glutamate + 3-Methyl-2-oxobutanoate | cytosol | 2.6.1.42 | CP102263_1_272 | -
rxn01575_c0: L-Isoleucine:2-oxoglutarate aminotransferase | 2-Oxoglutarate + L-Isoleucine <-> L-Glutamate + 3MOP | cytosol | 2.6.1.42 | CP102263_1_272 | -
rxn02748_c0: (3S)-3-Methyl-2-oxopentanoate carboxy-lyase | H+ + 3MOP -> CO2 + 2-Methylbutanal | cytosol | 4.1.1.72 | - | -
rxn01530_c0: Retinol:NAD+ oxidoreductase | NAD + Retinol <-> H+ + NADH + Retinal | cytosol | 1.1.1.1 | CP102263_1_448 | -
rxn01608_c0: (R)-Mevalonate:NAD+ oxidoreductase | NADH + Mevaldate -> NAD + Mevalonic acid | cytosol | 1.1.1.1 | CP102263_1_448 | -
rxn01710_c0: Propane-1,3-diol:NAD+ 1-oxidoreductase | H+ + NADH + Propanal <-> NAD + Optal | cytosol | 1.1.1.1 | CP102263_1_448 | -
rxn01902_c0: Phenylethylalcohol:NAD+ oxidoreductase | NAD + 2-phenylethanol <-> H+ + NADH + alpha-Tolualdehyde | cytosol | 1.1.1.1 | CP102263_1_448 | -
rxn02996_c0: 4-Hydroxyphenylethanol:NAD+ oxidoreductase | NAD + Tyrosol <-> H+ + NADH + 4-Hydroxyphenylacetaldehyde | cytosol | 1.1.1.1 | CP102263_1_448 | -
rxn03282_c0: rxn03282 | NAD + 5beta-Cholestane-3alpha,7alpha,26-triol <-> H+ + NADH + 3alpha,7alpha-Dihydroxy-5beta-cholestan-26-al | cytosol | 1.1.1.1 | CP102263_1_448 | -
rxn03333_c0: 3,4-Dihydroxyphenylethyleneglycol:NAD+ oxidoreductase | NAD + 3,4-Dihydroxyphenylethyleneglycol <-> H+ + NADH + 3,4-Dihydroxymandelaldehyde | cytosol | 1.1.1.1 | CP102263_1_448 | -
rxn03955_c0: 3-Methylbutanol:NAD(P) oxidoreductase | NAD + Isoamyl alcohol <-> H+ + NADH + 3-Methylbutanal | cytosol | 1.1.1.1 | CP102263_1_448 | -
rxn04726_c0: 1-hydroxymethylnaphthalene:NAD+ oxidoreductase | NAD + 1-Naphthalenemethanol <-> H+ + NADH + 1-Naphthaldehyde | cytosol | 1.1.1.1 | CP102263_1_448 | -
rxn04736_c0: (2-naphthyl)methanol:NAD+ oxidoreductase | NAD + (2-Naphthyl)methanol <-> H+ + NADH + 2-Naphthaldehyde | cytosol | 1.1.1.1 | CP102263_1_448 | -
rxn04908_c0: Trichloroethanol:NAD+ oxidoreductase | H+ + NADH + Chloral hydrate -> H2O + NAD + Trichloroethanol | cytosol | 1.1.1.1 | CP102263_1_448 | -
rxn11809_c0: alcophosphamide:NAD+ oxidoreductase | H+ + NADH + Aldophosphamide <-> NAD + Alcophosphamide | cytosol | 1.1.1.1 | CP102263_1_448 | -
rxn11834_c0: 2-phenyl-1,3-propanediol monocarbamate:NAD+ oxidoreductase | NAD + 2-Phenyl-1,3-propanediol monocarbamate <-> H+ + NADH + 3-Carbamoyl-2-phenylpropionaldehyde | cytosol | 1.1.1.1 | CP102263_1_448 | -
rxn11838_c0: 4-hydroxy-5-phenyltetrahydro-1,3-oxazin-2-one:NAD+ oxidoreductase | NAD + 4-Hydroxy-5-phenyltetrahydro-1,3-oxazin-2-one <-> H+ + NADH + 5-Phenyl-1,3-oxazinane-2,4-dione | cytosol | 1.1.1.1 | CP102263_1_448 | -
rxn13224_c0: aldehyde dehydrogenase (isobutyl alcohol, NAD) | H+ + NADH + 2-methylpropanal -> NAD + Isobutyl alcohol | cytosol | 1.1.1.1 | CP102263_1_448 | -
rxn14054_c0: trans-3-Chloro-2-propene-1-ol:NAD+ oxidoreductase | NAD + trans-3-Chloro-2-propene-1-ol <-> H+ + NADH + 3-Chloroallyl aldehyde | cytosol | 1.1.1.1 | CP102263_1_448 | -
rxn14089_c0: cis-3-Chloro-2-propene-1-ol:NAD+ oxidoreductase | NAD + cis-3-Chloro-2-propene-1-ol <-> H+ + NADH + cis-3-Chloroallyl aldehyde | cytosol | 1.1.1.1 | CP102263_1_448 | -

Genes: CP102263_1_448, CP102263_1_427, CP102263_1_272